One subsystem of Model Exported from COBRA Toolbox (hongzhonglu/yeast_GEM_multi_omics_analysis), a genome-scale metabolic model of Saccharomyces cerevisiae S288C: 8 reactions and 13 genes.

- 2-oxoadipic acid + L-glutamate <=> 2-oxoglutarate + L-2-aminoadipate in the cytoplasm. 2-aminoadipate transaminase, encoded by YER152C or ARO8 or BNA3.
- ATP + H+ + L-2-aminoadipate + NADPH => AMP + diphosphate + L-allysine + NADP(+) in the cytoplasm. L-aminoadipate-semialdehyde dehydrogenase (NADPH), encoded by LYS2 and LYS5.
- H+ + L-allysine + L-glutamate + NADPH => H2O + L-saccharopine + NADP(+) in the cytoplasm. saccharopine dehydrogenase (NADP, L-glutamate forming), encoded by LYS9.
- H2O + L-saccharopine + NAD => 2-oxoglutarate + H+ + L-lysine + NADH in the cytoplasm. saccharopine dehydrogenase (NAD, L-lysine forming), encoded by LYS1.
- homocitrate <=> but-1-ene-1,2,4-tricarboxylic acid + H2O in the cytoplasm. 2-methylcitrate dehydratase, encoded by LYS4. MetaNetX ID curated (PR #220)
- but-1-ene-1,2,4-tricarboxylic acid + H2O <=> homoisocitrate in the cytoplasm. homoacontinate hydratase, encoded by ACO2 or LYS4.
- homoisocitrate + NAD => 2-oxoadipic acid + CO2 + NADH in the cytoplasm. homoisocitrate dehydrogenase, encoded by LYS12. model.S(606,430) curated (PR #222)
- S-adenosyl-L-methionine + L-lysine-[histone] <=> H+ + S-adenosyl-L-homocysteine + N6-methyl-L-lysine-[histone] in the cytoplasm. S-Adenosyl-L-methionine:histone-L-lysine N6-methyltransferase, encoded by SET1 or DOT1 or SET2. added after new annotation (PR #142)

Genes: YER152C, ARO8, BNA3, LYS4, ACO2, LYS12, LYS2, LYS5, LYS1, LYS9, SET1, DOT1, SET2

Subsystem: Lysine metabolism